tarmodelcandida (hongzhonglu/AlphaGEM), a genome-scale metabolic model of an organism or community that the file does not name: subsystems with one or two reactions

Propanoate metabolism
- dihydroxyacetone phosphate -> methylglyoxal + phosphate in the cytosol. methylglyoxal synthase, no gene assigned.

Ascospore biosynthesis
- H+ + NADPH + trans-2,trans-4-dodecadienoyl-CoA -> NADP(+) + trans-dodec-3-enoyl-CoA in the compartment p. 2,4-dienoyl-CoA reductase (trans-2,trans-4-dodecadienoyl-CoA) (EC 1.3.1.34), encoded by A0A1D8PCP4. PMID 12697341.
- H+ + NADPH + trans-2,trans-4-tetradecadienoyl-CoA -> NADP(+) + trans-tetradec-3-enoyl-CoA in the compartment p. 2,4-dienoyl-CoA reductase (trans-2,trans-4-tetradecadienoyl-CoA) (EC 1.3.1.34), encoded by A0A1D8PCP4. PMID 12697341.

Superoxide metabolism
- 2 H+ + 2 superoxide -> hydrogen peroxide + oxygen in the mitochondrion. superoxide:superoxide oxidoreductase (EC 1.15.1.1), encoded by Q5A8Z4. added after new annotation (PR #142) | rxnDirection curated (PR #227)
- 2 H+ + 2 superoxide -> hydrogen peroxide + oxygen in the cytosol. superoxide:superoxide oxidoreductase (EC 1.15.1.1), encoded by A0A1D8PLJ3. added after new annotation (PR #142) | rxnDirection curated (PR #227)

Transport [m, v]
- Zn(2+) [mitochondrion] <-> Zn(2+) [vacuole]. Zinc transporter YKE4, encoded by A0A1D8PGL8. added after new annotation (PR #142)

Other
- NADP(+) + (S)-benzoin <-> H+ + NADPH + benzil in the cytosol. Benzil reductase ((S)-benzoin forming) IRC24 (EC 1.1.1.320) (Increased recombination centers protein 24), encoded by A0A1D8PDA0. added after new annotation (PR #142)
- H2O + Benzamide <-> ammonium + Benzoate in the cytosol. Acylamide aminohydrolase (EC 3.5.1.4), encoded by A0A1D8PPY3. added after new annotation (PR #142)

Threonylcarbamoyladenosine metabolism
- ATP + bicarbonate + L-threonine -> diphosphate + H2O + L-Threonylcarbamoyladenylate in the cytosol. ATP:L-threonyl,bicarbonate adenylyltransferase (EC 2.7.7.87), encoded by A0A1D8PQL4. added after new annotation (PR #142)

Peptidyl-diphthamide biosynthetic process
- ammonium + ATP + Peptide diphthine -> AMP + diphosphate + H+ + Peptide diphthamide in the cytosol. diphthine:ammonia ligase (AMP-forming) (EC 6.3.1.14), encoded by A0A1D8PGY1. added after new annotation (PR #142)

DNA repair
- H2O + 8-oxo-dGTP -> diphosphate + H+ + 8-oxo-dGMP in the compartment p. 8-oxo-dGTP diphosphohydrolase (EC 3.6.1.55), encoded by A0A1D8PU14. added after new annotation (PR #142) | model.S(608,3642) curated (PR #222) | rxnDirection curated (PR #227)

Ascorbate and aldarate metabolism
- 2 H2O + NAD + D-Glucuronolactone -> 3 H+ + NADH + D-Glucarate in the cytosol. D-Glucuronolactone:NAD+ oxidoreductase (EC 1.2.1.3), encoded by A0A1D8PC76. added after new annotation (PR #142) | rxnDirection curated (PR #227)
- H2O + NAD + 4-Trimethylammoniobutanal <-> 2 H+ + NADH + 4-Trimethylammoniobutanoate in the cytosol. 4-Trimethylammoniobutanal:NAD+ 1-oxidoreductase; 4-Trimethylammoniobutanal:NAD+ oxidoreductase (EC 1.2.1.3), encoded by A0A1D8PC76. added after new annotation (PR #142) | model.S(601,3658) curated (PR #222)

Insect hormone biosynthesis
- H2O + NAD + 2-trans,6-trans-Farnesal <-> 2 H+ + NADH + Farnesoic acid in the cytosol. farnesal:NAD+ oxidoreductase (EC 1.2.1.3), encoded by A0A1D8PC76. added after new annotation (PR #142) | model.S(601,3668) curated (PR #222)

Taurine and hypotaurine metabolism
- H2O + cysteamine S-phosphate -> phosphate + cysteamine in the cytosol. alkaline phosphatase (EC 3.1.3.-), no gene assigned. added after the Biolog update (PR #149); rhea:37251;cysteamine S-phosphate_P Source
- oxygen + cysteamine -> H+ + hypotaurine in the cytosol. Cysteamine:oxygen oxidoreductase (EC 1.13.11.19), no gene assigned. added after the Biolog update (PR #149); rhea:14409;cysteamine S-phosphate_P Source